Nucleotide interconversion in Streptococcus mutans TCI 163
Subsystem of AGORA2 Streptococcus mutans TCI 163, a genome-scale metabolic model of Streptococcus mutans TCI 163, version 2.01. It holds 48 reactions and 45 genes.

1. Adenylate Kinase (ADK1), EC 2.7.4.3
   AMP + ATP <-> 2 ADP  (cytosol)
   Genes: K7W_RS0109000 or I6L88_RS07980
   Rhea 12976; KEGG R00127; MetaNetX MNXR95450

2. ADPribose Diphosphatase (ADPRDP), EC 3.6.1.13
   ADPribose + Water -> AMP + 2 proton + alpha-D-Ribose 5-phosphate  (cytosol)
   Genes: K7W_RS0107275 or I6L88_RS01585 or K7W_RS0106270 or WP_002263556.1
   MetaNetX MNXR95480

3. Adenylosuccinate Synthase (ADSS), EC 6.3.4.4
   L-aspartate + GTP + IMP -> N6-(1,2-Dicarboxyethyl)-AMP + GDP + 2 proton + hydrogenphosphate  (cytosol)
   Genes: K7W_RS0101100 or WP_019805318.1
   Rhea 15756; KEGG R01135; MetaNetX MNXR95495

4. 3, 5-Bisphosphate Nucleotidase (BPNT), EC 3.1.3.7, 3.1.3.97
   Water + adenosine 3,5-bismonophosphate(4-) -> AMP + hydrogenphosphate  (cytosol)
   Rhea 10043; KEGG R00188; MetaNetX MNXR96321

5. ATPcytidine 5-Phosphotransferase (CYTDK1), EC 2.7.1.213, 2.7.1.48
   ATP + Cytidine -> ADP + CMP + proton  (cytosol)
   Genes: K7W_RS0106170 or WP_002262709.1
   Rhea 24677; KEGG R00513; MetaNetX MNXR97041

6. cytidine kinase (GTP) (CYTDK2), EC 2.7.1.213, 2.7.1.48
   Cytidine + GTP -> CMP + GDP + proton  (cytosol)
   Genes: K7W_RS0106170 or WP_002262709.1
   Rhea 28165; KEGG R00517; MetaNetX MNXR97042

7. ITPcytidine 5-phosphotransferase (CYTDK3), EC 2.7.4.14
   Cytidine + ITP(3-) -> CMP + proton + IDP(3-)  (cytosol)
   Genes: cmk or K7W_RS0103080
   MetaNetX MNXR73711

8. Cytidylate Kinase (CMP) (CYTK1), EC 2.7.4.14, 2.7.4.25
   ATP + CMP <-> ADP + CDP  (cytosol)
   Genes: K7W_RS0103080 or cmk
   Rhea 11603; KEGG R00512; MetaNetX MNXR97047

9. Ribonucleoside-Diphosphate Reductase (CDP) (RNDR3), EC 1.17.4.1
   CDP + Reduced thioredoxin -> dCDP + Water + Oxidized thioredoxin  (cytosol)
   Genes: K7W_RS0102970 and K7W_RS0107955 and K7W_RS0102975
   KEGG R02024; MetaNetX MNXR104064

10. Cytidylate Kinase (dCMP) (CYTK2), EC 2.7.4.13, 2.7.4.14, 2.7.4.25
   ATP + dCMP <-> ADP + dCDP  (cytosol)
   Genes: cmk or K7W_RS0103080
   Rhea 25097; KEGG R01665; MetaNetX MNXR97053

11. Deoxyguanylate Kinase (dGMP:ATP) (DGK1), EC 2.7.4.12, 2.7.4.13, 2.7.4.8
   ATP + dGMP <-> ADP + dGDP  (cytosol)
   Genes: (gmk or K7W_RS0102100) or (K7W_RS0102100 or gmk)
   Rhea 12700; KEGG R02090; MetaNetX MNXR97320

12. Deoxyuridine Kinase (ATP:Deoxyuridine) (DURIK1), EC 2.7.1.145, 2.7.1.21
   ATP + Deoxyuridine -> ADP + dUMP + proton  (cytosol)
   Genes: I6L88_RS03990 or K7W_RS0104860
   Rhea 28209; KEGG R02099; MetaNetX MNXR97817

13. Thymidylate Synthase (TMDS), EC 2.1.1.45
   dUMP + 5,10-Methylenetetrahydrofolate -> 7,8-Dihydrofolate + dTMP  (cytosol)
   Genes: K7W_RS0104160 or WP_002267987.1
   KEGG R02101; MetaNetX MNXR104889

14. DTMP Kinase (DTMPK), EC 2.7.4.12, 2.7.4.13, 2.7.4.9
   ATP + dTMP -> ADP + dTDP  (cytosol)
   Genes: WP_002262681.1 or K7W_RS0107420
   Rhea 13520; KEGG R02094; MetaNetX MNXR97804

15. Nucleoside-Diphosphate Kinase (ATP:dTDP) (NDPK4), EC 2.7.4.6
   ATP + dTDP <-> ADP + dTTP  (cytosol)
   Rhea 27685; KEGG R02093; MetaNetX MNXR101937

16. ATP:dUMP Phosphotransferase (URIDK3), EC 3.2.1.18
   ATP + dUMP <-> ADP + dUDP  (cytosol)
   Genes: gmk or K7W_RS0102100
   MetaNetX MNXR70065

17. Deoxyuridine Phosphorylase (DURIPP), EC 2.4.2.1, 2.4.2.2, 2.4.2.3, 2.4.2.4
   Deoxyuridine + hydrogenphosphate <-> 2-Deoxy-D-ribose 1-phosphate + uracil  (cytosol)
   Genes: (K7W_RS0105525 or K7W_RS0105515) or (K7W_RS0105030 or WP_002297051.1) or (I6L88_RS03360 or WP_002268687.1 or WP_002284288.1)
   Rhea 22827; KEGG R02484; MetaNetX MNXR97818

18. Guanylate Kinase (GMP:ATP) (GK1), EC 2.7.4.8
   ATP + GMP <-> ADP + GDP  (cytosol)
   Genes: (gmk or K7W_RS0102100) or (gmk or K7W_RS0102100)
   Rhea 20783; KEGG R00332; MetaNetX MNXR100144

19. IMP Dehydrogenase (IMPD), EC 1.1.1.205
   Water + IMP + Nicotinamide adenine dinucleotide -> proton + Nicotinamide adenine dinucleotide - reduced + Xanthosine 5-phosphate  (cytosol)
   Genes: K7W_RS0109705 or WP_002262457.1
   Rhea 11711; KEGG R01130; MetaNetX MNXR100830

20. 5-Nucleotidase (XMP) (NTD10), EC 3.1.3.5
   Water + Xanthosine 5-phosphate -> hydrogenphosphate + xanthosine  (cytosol)
   Genes: K7W_RS0105440
   Rhea 28533; KEGG R02719; MetaNetX MNXR102029

21. Purine-Nucleoside Phosphorylase (Xanthosine) (PUNP7), EC 2.4.2.-, 2.4.2.1
   hydrogenphosphate + xanthosine <-> alpha-D-Ribose 1-phosphate + Xanthine  (cytosol)
   Genes: (K7W_RS0105515 or K7W_RS0105525) or (WP_002284288.1 or WP_002268687.1 or I6L88_RS03360)
   Rhea 27641; KEGG R02297; MetaNetX MNXR103349

22. Purine-Nucleoside Phosphorylase (Adenosine) (PUNP1), EC 2.4.2.1
   Adenosine + hydrogenphosphate <-> Adenine + alpha-D-Ribose 1-phosphate  (cytosol)
   Genes: (K7W_RS0105525 or K7W_RS0105515) or (WP_002268687.1 or WP_002284288.1 or I6L88_RS03360)
   Rhea 27645; KEGG R01561; MetaNetX MNXR103343

23. Guanosine Aminohydrolase (r1384), EC 3.5.4.15
   Guanosine + Water + proton <-> Ammonium + xanthosine  (cytosol)
   Genes: K7W_RS0105665 or WP_019805425.1
   KEGG R02145; MetaNetX MNXR105466

24. Inosine hydrolase (INSH), EC 3.2.2.8
   Water + Inosine -> Hypoxanthine + D-ribose  (cytosol)
   Genes: WP_002296801.1
   MetaNetX MNXR69281

25. Nucleoside-Diphosphate Kinase (ATP:GDP) (NDPK1), EC 2.7.4.6
   ATP + GDP <-> ADP + GTP  (cytosol)
   Rhea 27689; KEGG R00330; MetaNetX MNXR96119

26. Nucleoside-Diphosphate Kinase (ATP:UDP) (NDPK2), EC 2.7.4.6
   ATP + UDP <-> ADP + UTP  (cytosol)
   Rhea 25101; KEGG R00156; MetaNetX MNXR101935

27. CTP Synthase (NH3) (CTPS1), EC 6.3.4.2
   ATP + Ammonium + UTP -> ADP + CTP + 2 proton + hydrogenphosphate  (cytosol)
   Genes: K7W_RS0100395 or (K7W_RS0101415 or WP_002271220.1)
   Rhea 16600; KEGG R00571; MetaNetX MNXR96944

28. ribonucleoside-triphosphate reductase (CTP) (RNTR3), EC 1.17.4.2
   CTP + Reduced thioredoxin -> dCTP + Water + Oxidized thioredoxin  (cytosol)
   Genes: K7W_RS0109325
   KEGG R02022; MetaNetX MNXR104076

29. UTPcytidine 5-phosphotransferase (CYTDK4), EC 2.7.1.48
   Cytidine + UTP -> CMP + proton + UDP  (cytosol)
   Genes: K7W_RS0106170 or WP_002262709.1
   MetaNetX MNXR73672

30. ribonucleoside-triphosphate reductase (UTP) (RNTR4), EC 1.17.4.2
   Reduced thioredoxin + UTP -> dUTP + Water + Oxidized thioredoxin  (cytosol)
   Genes: K7W_RS0109325
   KEGG R02023; MetaNetX MNXR104079

31. ATP:nucleoside-phosphate phosphotransferase (NPPH)
   ATP + Nucleoside phosphate <-> ADP + Nucleoside diphosphate  (cytosol)
   Genes: gmk or K7W_RS0102100

32. 5-Nucleotidase (dAMP) (NTD6), EC 3.1.3.5, 3.1.3.89
   dAMP(2-) + Water -> 2-deoxyadenosine + hydrogenphosphate  (cytosol)
   Genes: K7W_RS0105440
   Rhea 29374; KEGG R02088; MetaNetX MNXR102036

33. Deoxyadenosine Deaminase (DADA), EC 3.5.4.4
   2-deoxyadenosine + Water + proton -> Deoxyinosine + Ammonium  (cytosol)
   Genes: WP_002267283.1 or K7W_RS0105815
   Rhea 28193; KEGG R02556; MetaNetX MNXR97076

34. 5-Nucleotidase (AMP) (NTD7), EC 3.1.3.5
   AMP + Water -> Adenosine + hydrogenphosphate  (cytosol)
   Genes: K7W_RS0105440
   Rhea 29378; KEGG R00183; MetaNetX MNXR102037

35. Adenosine Kinase (ADNK1), EC 2.7.1.20, 2.7.1.74
   Adenosine + ATP -> ADP + AMP + proton  (cytosol)
   Genes: K7W_RS0107175 or coaE
   Rhea 20827; KEGG R00185; MetaNetX MNXR95456

36. 5-Nucleotidase (dGMP) (NTD8), EC 3.1.3.5, 3.1.3.89
   dGMP + Water -> Deoxyguanosine + hydrogenphosphate  (cytosol)
   Genes: K7W_RS0105440
   Rhea 29382; KEGG R01968; MetaNetX MNXR102038

37. 5-Nucleotidase (GMP) (NTD9), EC 3.1.3.5
   GMP + Water -> Guanosine + hydrogenphosphate  (cytosol)
   Genes: K7W_RS0105440
   Rhea 27717; KEGG R01227; MetaNetX MNXR100381

38. Ribonucleoside-Diphosphate Reductase (ADP) (RNDR1), EC 1.17.4.1
   ADP + Reduced thioredoxin -> dADP + Water + Oxidized thioredoxin  (cytosol)
   Genes: K7W_RS0107955 and K7W_RS0102975 and K7W_RS0102970
   KEGG R02017; MetaNetX MNXR104060

39. guanylate kinase (GMPdATP) (GK2), EC 2.7.4.8
   dATP + GMP <-> dADP + GDP  (cytosol)
   Genes: K7W_RS0102100 or gmk
   MetaNetX MNXR69139

40. ATP:AMP Phosphotransferase Ec:2.7.4.11 (r0345)
   ATP + dAMP(2-) <-> ADP + dADP  (cytosol)
   Genes: I6L88_RS07980 or K7W_RS0109000
   MetaNetX MNXR68634

41. Ribonucleoside-Diphosphate Reductase (GDP) (RNDR2), EC 1.17.4.1
   GDP + Reduced thioredoxin -> dGDP + Water + Oxidized thioredoxin  (cytosol)
   Genes: K7W_RS0107955 and K7W_RS0102975 and K7W_RS0102970
   KEGG R02019; MetaNetX MNXR104062

42. Ribonucleoside-Diphosphate Reductase (UDP) (RNDR4), EC 1.17.4.1
   Reduced thioredoxin + UDP -> dUDP + Water + Oxidized thioredoxin  (cytosol)
   Genes: K7W_RS0102970 and K7W_RS0107955 and K7W_RS0102975
   KEGG R02018; MetaNetX MNXR104066

43. ribonucleoside-triphosphate reductase (ATP) (RNTR1), EC 1.17.4.2
   ATP + Reduced thioredoxin -> dATP + Water + Oxidized thioredoxin  (cytosol)
   Genes: K7W_RS0109325
   KEGG R02014; MetaNetX MNXR104070

44. ribonucleoside-triphosphate reductase (GTP) (RNTR2), EC 1.17.4.2
   GTP + Reduced thioredoxin -> dGTP + Water + Oxidized thioredoxin  (cytosol)
   Genes: K7W_RS0109325
   KEGG R02020; MetaNetX MNXR104073

45. Nucleoside triphosphate tripolyhydrolase (NTPTP1), EC 3.1.5.1
   dGTP + Water -> Deoxyguanosine + triphosphate(5-)  (cytosol)
   Genes: K7W_RS0103185
   MetaNetX MNXR69563

46. adenylate kinase (Inorganic triphosphate) (ADK2), EC 2.7.4.3
   AMP + triphosphate(5-) <-> ADP + Diphosphate  (cytosol)
   Genes: K7W_RS0109000 or I6L88_RS07980
   MetaNetX MNXR480

47. Thymidine Kinase (ATP:Thymidine) (TMDK1), EC 2.7.1.145, 2.7.1.21
   ATP + Thymidine -> ADP + dTMP + proton  (cytosol)
   Genes: I6L88_RS03990 or K7W_RS0104860
   KEGG R01567; MetaNetX MNXR104885

48. UMP Kinase (UMPK), EC 2.7.4.14, 2.7.4.22, 2.7.4.4
   ATP + UMP <-> ADP + UDP  (cytosol)
   Genes: (I6L88_RS07980 or K7W_RS0109000) or (K7W_RS0102100 or gmk)
   KEGG R00158; MetaNetX MNXR105118